One subsystem of EMBL GEMs Clostridium acetobutylicum ATCC 824, a genome-scale metabolic model of Clostridium acetobutylicum ATCC 824: 3 reactions and 4 genes.
The model file names no subsystems; reactions are grouped by the subsystem or pathway that their identifiers have in BiGG, VMH, KEGG or MetaCyc, so a group may be only a fragment of its pathway.

1. Quinon:iron(III) oxidoreductase
   2 Fe3+ [extracellular space] + Ubiquinol [cytosol] → 2 Fe2+ [extracellular space] + 2 H+ [extracellular space] + Ubiquinone [cytosol]

2. NAD:FAD oxidoreductase
   FADH2 + 2 NAD+ + Ferredoxin (reduced form 4:2) ⇌ FAD + 2 NADH + Ferredoxin (oxidized form 4:2)  (cytosol)
   Genes: NP_349315.1 and NP_349316.1

3. NADH dehydrogenase
   3 H+ [cytosol] + NADH [cytosol] + Ubiquinone [cytosol] → NAD+ [cytosol] + 2 H+ [extracellular space] + Ubiquinol [cytosol]
   Genes: NP_346675.1 or NP_349535.1

Subsystem: Energy Metabolism